Lipopolysaccharide biosynthesis in Latilactobacillus fuchuensis
Subsystem of Latilactobacillus_fuchuensis_ELA214068_testmultiplegenomes (TheMEMOLab/SalmonMicrobialGenomeAtlas_SMGA), a genome-scale metabolic model of Latilactobacillus fuchuensis. It holds 16 reactions and 2 genes.
The model file names no subsystems; reactions are grouped by the subsystem or pathway that their identifiers have in BiGG, VMH, KEGG or MetaCyc, so a group may be only a fragment of its pathway.

1. CTP 3 deoxy D manno octulosonate cytidylyltransferase (R_rxn02405), EC 2.7.7.38
   CTP + 3-Deoxy-D-manno-2-octulosonate -> H+ + Diphosphate + CMP-3-deoxy-D-manno-octulosonate  (cytosol)
   Genes: unknown gene

2. CMP 3 deoxy D manno oct 2 ulosonate lipid IVA 3 deoxy D manno oct 2 ulosonate transferase (R_rxn03182), EC 2.4.99.12
   CMP-3-deoxy-D-manno-octulosonate + 2,3,2'3'-Tetrakis(beta-hydroxymyristoyl)-D-glucosaminyl-1,6-beta-D-glucosamine 1,4'-bisphosphate -> H+ + CMP + KDO-lipid IV(A)  (cytosol)
   Genes: unknown gene

3. CMP 3 deoxy D manno oct 2 ulosonate KDO lipid IVA 3 deoxy D manno oct 2 ulosonate transferase (R_rxn03439), EC 2.4.99.13
   CMP-3-deoxy-D-manno-octulosonate + KDO-lipid IV(A) -> H+ + CMP + KDO(2)-lipid IV(A)  (cytosol)
   Genes: unknown gene

4. R05146 (R_rxn06865), EC 2.3.1.-, 2.3.1.241
   KDO(2)-lipid IV(A) + Dodecanoyl-ACP (n-C12:0ACP) -> ACP + KDO(2)-lipid IV(A) with laurate  (cytosol)
   Genes: unknown gene

5. R05075 (R_rxn06848), EC 2.3.1.-
   Myristoyl-ACP (n-C14:0ACP) + KDO(2)-lipid IV(A) with laurate -> ACP + KDO(2)-lipid (A)  (cytosol)
   Genes: unknown gene

6. D glycero beta D manno heptose 7 phosphate aldose ketose isomerase (R_rxn03917), EC 5.3.1.28
   Sedoheptulose 7-phosphate -> D-Glycero-D-manno-heptose 7-phosphate  (cytosol)
   Genes: unknown gene

7. ATP D glycero beta D manno heptose 7 phosphate 1 phosphotransferase (R_rxn03918), EC 2.7.1.167
   ATP + D-Glycero-D-manno-heptose 7-phosphate -> H+ + ADP + D-Glycero-D-manno-heptose 1,7-bisphosphate  (cytosol)
   Genes: unknown gene

8. D glycero beta D manno heptose 1 7 bisphosphate 7 phosphohydrolase (R_rxn03919), EC 3.1.3.82
   H2O + D-Glycero-D-manno-heptose 1,7-bisphosphate -> Phosphate + D-Glycero-D-manno-heptose 1-phosphate  (cytosol)
   Genes: unknown gene

9. ATP D glycero beta D manno heptose 1 phosphate adenylyltransferase (R_rxn03916), EC 2.7.7.70
   ATP + D-Glycero-D-manno-heptose 1-phosphate -> Diphosphate + ADP-D-glycero-D-manno-heptose  (cytosol)
   Genes: unknown gene

10. ADP D glycero D manno heptose 6 epimerase (R_rxn03511), EC 5.1.3.20
   ADP-D-glycero-D-manno-heptose -> ADP-L-glycero-D-manno-heptose  (cytosol)
   Genes: unknown gene

11. 3 Hydroxytetradecanoly acyl carrier protein UDP N acetyl glucosamine 3 O 3 hydroxytetradecanoyltransferase (R_rxn06729), EC 2.3.1.129
   H+ + UDP-N-acetyl-D-glucosamine + (R)-3-Hydroxytetradecanoyl-[acyl-carrier protein] -> UDP-3-O-(3-hydroxytetradecanoyl)-N-acetylglucosamine + ACP  (cytosol)
   Genes: Latilactobacillus_fuchuensis_ELA214068__testmultiplegenomes.RAST.CDS.1359 or Latilactobacillus_fuchuensis_ELA214068__testmultiplegenomes.RAST.CDS.1740

12. UDP 3 O 3R 3 hydroxymyristoyl N acetylglucosamine amidohydrolase (R_rxn03146), EC 3.5.1.108
   H2O + UDP-3-O-(3-hydroxytetradecanoyl)-N-acetylglucosamine -> Acetate + UDP-3-O-(3-hydroxytetradecanoyl)-D-glucosamine  (cytosol)
   Genes: unknown gene

13. 3R 3 hydroxymyristoyl acyl carrier protein UDP 3 O 3R 3 hydroxymyristoyl alpha D glucosamine N acetyltransferase (R_rxn06723), EC 2.3.1.191
   UDP-3-O-(3-hydroxytetradecanoyl)-D-glucosamine + (R)-3-Hydroxytetradecanoyl-[acyl-carrier protein] -> UDP-2,3-bis(3-hydroxytetradecanoyl)glucosamine + ACP  (cytosol)
   Genes: unknown gene

14. UDP 2 3 bis3R 3 hydroxymyristoyl alpha D glucosamine 2 3 bis3R 3 hydroxymyristoyl beta D glucosaminyl 1 phosphate phosphohydrolase (R_rxn03130), EC 3.6.1.54
   H2O + UDP-2,3-bis(3-hydroxytetradecanoyl)glucosamine -> 2 H+ + UMP + 2,3-Bis(3-hydroxytetradecanoyl)-beta-D-glucosaminyl 1-phosphate  (cytosol)
   Genes: unknown gene

15. UDP 2 3 bis3 hydroxytetradecanoylglucosamine 2 3 bis 3 hydroxytetradecanoyl alpha D glucosaminyl 1 phosphate 2 3 bis3 hydroxytetradecanoyl glucosaminyltransferase (R_rxn03159), EC 2.4.1.182
   UDP-2,3-bis(3-hydroxytetradecanoyl)glucosamine + 2,3-Bis(3-hydroxytetradecanoyl)-beta-D-glucosaminyl 1-phosphate -> UDP + Lipid A Disaccharide  (cytosol)
   Genes: unknown gene

16. ATP 2 3 2 3 tetrakis3 hydroxytetradecanoyl D glucosaminyl beta D 1 6 glucosaminyl alpha phosphate 4 O phosphotransferase (R_rxn03181), EC 2.7.1.130
   ATP + Lipid A Disaccharide -> H+ + ADP + 2,3,2'3'-Tetrakis(beta-hydroxymyristoyl)-D-glucosaminyl-1,6-beta-D-glucosamine 1,4'-bisphosphate  (cytosol)
   Genes: unknown gene